One subsystem of iCBI665 (EarthToMooney/scRBA), a genome-scale metabolic model of an organism or community that the file does not name: 3 reactions and 4 genes.
The model file names no subsystems; reactions are grouped by the subsystem or pathway that their identifiers have in BiGG, VMH, KEGG or MetaCyc, so a group may be only a fragment of its pathway.

- ATP + Sulfate → PPi + APS in the cytosol_0. Sulfate adenylyltransferase (EC 2.7.7.4), encoded by CLO1313_RS00635_CDS_1 [CLO1313_RS00635] or CLO1313_RS00630_CDS_1 [CLO1313_RS00630]. Rhea 18133, 18134, 18135, 18136; KEGG R00529; MetaNetX MNXR4764.
- H plus + ATP + dCMP → ADP + dCDP in the cytosol_0. Cytidylate kinase (dCMP),nuclear (EC 2.7.4.14), encoded by CLO1313_RS07635_CDS_1 [CLO1313_RS07635]. Rhea 25094, 25095, 25096, 25097; KEGG R01665; MetaNetX MNXR55188.
- ATP + dIDP → ADP + dITP in the cytosol_0. Nucleoside-diphosphate kinase (ATP:dIDP) (EC 2.7.4.6), encoded by CLO1313_RS07615_CDS_1 [CLO1313_RS07615]. Rhea 30939, 30940, 30941, 30942; KEGG R03530; MetaNetX MNXR55758.

Subsystem: Nucleotides